# Cardiolipin Biosynthesis CL(i-12:0/i-18:0/i-20:0/a-13:0) (SMP0053253, PW054161)

Organism: Homo sapiens
Category: Disease

## Description
Cardiolipin (CL) is an important component of the inner mitochondrial membrane where it constitutes about 20% of the total lipid composition. It is essential for the optimal function of numerous enzymes that are involved in mitochondrial energy metabolism. (Wikipedia) Cardiolipin biosynthesis occurs mainly in the mitochondria, but there also exists an alternative synthesis route for CDP-diacylglycerol that takes place in the endoplasmic reticulum. This second route may supplement this pathway. All membrane-localized enzymes are coloured dark green in the image. First, dihydroxyacetone phosphate (or glycerone phosphate) from glycolysis is used by the cytosolic enzyme glycerol-3-phosphate dehydrogenase [NAD(+)] to synthesize sn-glycerol 3-phosphate. Second, the mitochondrial outer membrane enzyme glycerol-3-phosphate acyltransferase esterifies an acyl-group to the sn-1 position of sn-glycerol 3-phosphate to form 1-acyl-sn-glycerol 3-phosphate (lysophosphatidic acid or LPA). Third, the enzyme 1-acyl-sn-glycerol-3-phosphate acyltransferase converts LPA into phosphatidic acid (PA or 1,2-diacyl-sn-glycerol 3-phosphate) by esterifying an acyl-group to the sn-2 position of the glycerol backbone. PA is then transferred to the inner mitochondrial membrane to continue cardiolipin synthesis. Fourth, magnesium-dependent phosphatidate cytidylyltransferase catalyzes the conversion of PA into CDP-diacylglycerol. Fifth, CDP-diacylglycerol--glycerol-3-phosphate 3-phosphatidyltransferase synthesizes phosphatidylglycerophosphate (PGP). Sixth, phosphatidylglycerophosphatase and protein-tyrosine phosphatase dephosphorylates PGP to form phosphatidylglycerol (PG). Last, cardiolipin synthase catalyzes the synthesis of cardiolipin by transferring a phosphatidyl group from a second CDP-diacylglycerol to PG. It requires a divalent metal cation cofactor. Newly synthesized cardiolipins undergo remodeling, a process carried out by the enzyme tafazzin. A mutated tafazzin gene disrupts this post-synthetic remodeling and causes Barth syndrome (BTHS), an X-linked human disease (PMID: 16973164). BTHS patients seem to lack acyl specificity and consequently, many potential cardiolipin species can exist (PMID: 16226238).

## Steps
1. NADH + Dihydroxyacetone phosphate + Hydrogen Ion => NAD + Glycerol 3-phosphate; enzyme: Glycerol-3-phosphate dehydrogenase [NAD(+)], cytoplasmic (GPD1)
2. Isododecanoyl-CoA + Glycerol 3-phosphate => Coenzyme A + LPA(i-12:0/0:0); enzyme: Glycerol-3-phosphate acyltransferase 1, mitochondrial (GPAM)
3. LPA(i-12:0/0:0) + Isooctadecanoyl-CoA => Coenzyme A + PA(i-12:0/i-18:0); enzyme: 1-acyl-sn-glycerol-3-phosphate acyltransferase epsilon (AGPAT5)
4. Cytidine triphosphate + PA(i-12:0/i-18:0) => CDP-DG(i-12:0/i-18:0) + Pyrophosphate; enzyme: Phosphatidate cytidylyltransferase 2 (CDS2); EC 2.7.7.41
5. CDP-DG(i-12:0/i-18:0) + Glycerol 3-phosphate => Cytidine monophosphate + PGP(i-12:0/i-18:0); enzyme: CDP-diacylglycerol--glycerol-3-phosphate 3-phosphatidyltransferase, mitochondrial (PGS1); EC 2.7.8.5
6. Water + PGP(i-12:0/i-18:0) => PG(i-12:0/i-18:0) + Phosphate; enzyme: Phosphatidylglycerophosphatase and protein-tyrosine phosphatase 1 (PTPMT1)
7. CDP-DG(i-20:0/a-13:0) + PG(i-12:0/i-18:0) => Cytidine monophosphate + CL(i-12:0/i-18:0/i-20:0/a-13:0); enzyme: Cardiolipin synthase (CRLS1)

## Linked pathways
Glycolysis via Dihydroxyacetone phosphate

## Proteins
Phosphatidate cytidylyltransferase 2 (CDS2, O95674); Cardiolipin synthase (CRLS1, Q9UJA2); CDP-diacylglycerol--glycerol-3-phosphate 3-phosphatidyltransferase, mitochondrial (PGS1, Q32NB8); Glycerol-3-phosphate acyltransferase 1, mitochondrial (GPAM, Q9HCL2); Glycerol-3-phosphate dehydrogenase [NAD(+)], cytoplasmic (GPD1, P21695); Phosphatidylglycerophosphatase and protein-tyrosine phosphatase 1 (PTPMT1, Q8WUK0); 1-acyl-sn-glycerol-3-phosphate acyltransferase epsilon (AGPAT5, Q9NUQ2)

## Metabolites
CDP-DG(i-12:0/i-18:0); CDP-DG(i-20:0/a-13:0); CL(i-12:0/i-18:0/i-20:0/a-13:0); Coenzyme A; Cytidine monophosphate; Cytidine triphosphate; Dihydroxyacetone phosphate; Glycerol 3-phosphate; Hydrogen Ion; Isododecanoyl-CoA; Isooctadecanoyl-CoA; LPA(i-12:0/0:0); NAD; NADH; PA(i-12:0/i-18:0); PG(i-12:0/i-18:0); PGP(i-12:0/i-18:0); Phosphate; Pyrophosphate; Water

## References
PMID 16678169, PMID 21173190, PMID 22409430, PMID 18238778, PMID 16460752, PMID 24549054, PMID 7772607, PMID 14702039, PMID 17974005